Tryptophan metabolism - Synechocystis sp. PCC 6714
KEGG pathway syj00380
Organism: Synechocystis sp. PCC 6714 (Prokaryotes > Bacteria > Cyanobacteriota > Synechocystis)
Projected from a reference pathway through KEGG orthologs, so not all of it need apply to this organism.
Class: Metabolism > Amino acid metabolism

Reactions:
  3-Hydroxyanthranilate => Cinnavalininate. 2 3-Hydroxyanthranilate + 4 Oxygen <=> Cinnavalininate + 2 Superoxide + 2 Hydrogen peroxide + 2 H+ (R02670, EC 1.11.1.21). Catalysed by catalase-peroxidase: cpx (D082_32640).
  Indole-3-acetaldehyde => Indole-3-acetate. Indole-3-acetaldehyde + NAD+ + H2O <=> Indole-3-acetate + NADH + H+ (R02678, EC 1.2.1.3). Catalysed by aldehyde dehydrogenase (NAD+): gabD (D082_21820).
  (Indol-3-yl)acetamide => Indole-3-acetate. (Indol-3-yl)acetamide + H2O <=> Indole-3-acetate + Ammonia (R03096, EC 3.5.1.4). Catalysed by amidase: nylA (D082_34990).
  3-Indoleacetonitrile => Indole-3-acetate. 3-Indoleacetonitrile + 2 H2O <=> Indole-3-acetate + Ammonia (R03093, EC 3.5.5.1). Catalysed by nitrilase: merR (D082_51050).
  2-Oxoadipate => Glutaryl-CoA. 2-Oxoadipate + CoA + NAD+ <=> Glutaryl-CoA + CO2 + NADH + H+ (R01933, EC 1.2.1.-). Catalysed by dihydrolipoyl dehydrogenase: phdD (D082_20360).
  Acetoacetyl-CoA => Acetyl-CoA. 2 Acetyl-CoA <=> CoA + Acetoacetyl-CoA (R00238, EC 2.3.1.9). Catalysed by acetyl-CoA C-acetyltransferase: phaA (D082_14410).
  5-Hydroxyindoleacetaldehyde => 5-Hydroxyindoleacetate. 5-Hydroxyindoleacetaldehyde + NAD+ + H2O <=> 5-Hydroxyindoleacetate + H+ + NADH (R04903, EC 1.2.1.3). Catalysed by aldehyde dehydrogenase (NAD+): gabD.
